Cardiolipin Biosynthesis CL(i-13:0/i-17:0/19:0/22:0) (SMP0456711)

Organism: Homo sapiens
Category: Metabolite Pathway / Metabolic

Description
Cardiolipin (CL) is an important component of the inner mitochondrial membrane where it constitutes about 20% of the total lipid composition. It is essential for the optimal function of numerous enzymes that are involved in mitochondrial energy metabolism (Wikipedia). Cardiolipin biosynthesis occurs mainly in the mitochondria, but there also exists an alternative synthesis route for CDP-diacylglycerol that takes place in the endoplasmic reticulum. This second route may supplement this pathway. All membrane-localized enzymes are coloured dark green in the image. First, dihydroxyacetone phosphate (or glycerone phosphate) from glycolysis is used by the cytosolic enzyme glycerol-3-phosphate dehydrogenase [NAD(+)] to synthesize sn-glycerol 3-phosphate. Second, the mitochondrial outer membrane enzyme glycerol-3-phosphate acyltransferase esterifies an acyl-group to the sn-1 position of sn-glycerol 3-phosphate to form 1-acyl-sn-glycerol 3-phosphate (lysophosphatidic acid or LPA). Third, the enzyme 1-acyl-sn-glycerol-3-phosphate acyltransferase converts LPA into phosphatidic acid (PA or 1,2-diacyl-sn-glycerol 3-phosphate) by esterifying an acyl-group to the sn-2 position of the glycerol backbone. PA is then transferred to the inner mitochondrial membrane to continue cardiolipin synthesis. Fourth, magnesium-dependent phosphatidate cytidylyltransferase catalyzes the conversion of PA into CDP-diacylglycerol. Fifth, CDP-diacylglycerol--glycerol-3-phosphate 3-phosphatidyltransferase synthesizes phosphatidylglycerophosphate (PGP). Sixth, phosphatidylglycerophosphatase and protein-tyrosine phosphatase dephosphorylates PGP to form phosphatidylglycerol (PG). Last, cardiolipin synthase catalyzes the synthesis of cardiolipin by transferring a phosphatidyl group from a second CDP-diacylglycerol to PG. It requires a divalent metal cation cofactor.

Reactions among these elements
1. Dihydroxyacetone phosphate + NADH => Glycerol 3-phosphate + NAD; enzyme: Glycerol-3-phosphate dehydrogenase [NAD(+)], cytoplasmic (GPD1)
2. Isotridecanoyl-CoA + Glycerol 3-phosphate => Coenzyme A + LysoPA(i-13:0/0:0); enzyme: Glycerol-3-phosphate acyltransferase (GPAM)
3. LysoPA(i-13:0/0:0) + Isoheptadecanoyl-CoA => PA(i-13:0/i-17:0) + Coenzyme A; enzyme: 1-Acyl-sn-glycerol-3-phosphate acyltransferase epsilon (AGPAT5)
4. Cytidine triphosphate + PA(i-13:0/i-17:0) => Pyrophosphate + CDP-DG(i-13:0/i-17:0); enzyme: Phosphatidate cytidylyltransferase 2 (CDS2)
5. CDP-DG(i-13:0/i-17:0) + Glycerol 3-phosphate => PGP(i-13:0/i-17:0) + Cytidine monophosphate; enzyme: CDP-diacylglycerol--glycerol-3-phosphate 3-phosphatidyltransferase, mitochondrial (PGS1)

Proteins
Glycerol-3-phosphate dehydrogenase [NAD(+)], cytoplasmic (GPD1, P21695); 1-Acyl-sn-glycerol-3-phosphate acyltransferase epsilon (AGPAT5, Q9NUQ2); Phosphatidate cytidylyltransferase 2 (CDS2, O95674); CDP-diacylglycerol--glycerol-3-phosphate 3-phosphatidyltransferase, mitochondrial (PGS1, Q32NB8); Phosphatidylglycerophosphatase and protein-tyrosine phosphatase 1 (PTPMT1, Q8WUK0); Cardiolipin synthase (CRLS1, Q9UJA2); Glycerol-3-phosphate acyltransferase

Genes in the diagram
GPAM

Metabolites
CDP-DG(i-13:0/i-17:0); Coenzyme A; Cytidine monophosphate; Cytidine triphosphate; Dihydroxyacetone phosphate; Glycerol 3-phosphate; Hydrogen Ion; Isoheptadecanoyl-CoA; Isotridecanoyl-CoA; LysoPA(i-13:0/0:0); NAD; NADH; PA(i-13:0/i-17:0); PG(16:0/16:0); PGP(i-13:0/i-17:0); Phosphate; Pyrophosphate; Water

References
PMID 16678169, PMID 21173190, PMID 22409430, PMID 18238778, PMID 16460752, PMID 24549054, PMID 7772607, PMID 14702039, PMID 17974005